AGORA2 Streptococcus pneumoniae 2082170: Nucleotide interconversion
Organism: Streptococcus pneumoniae 2082170
51 reactions and 23 genes.

1. Adenylate Kinase (ADK1), EC 2.7.4.3
   AMP + ATP ⇌ 2 ADP  (cytosol)
   Genes: 914146.3.315_17.peg

2. adenylate kinase (Inorganic triphosphate) (ADK2), EC 2.7.4.3
   AMP + triphosphate(5-) ⇌ ADP + Diphosphate  (cytosol)
   Genes: AMCSP18_RS05165

3. Adentylate Kinase (GTP) (ADK3), EC 2.7.4.10, 2.7.4.4
   AMP + GTP ⇌ ADP + GDP  (cytosol)
   Genes: 914146.3.315_17.peg

4. Adenylate Cyclase (ADNCYC), EC 4.6.1.1
   ATP → 3,5-cyclic AMP(1-) + Diphosphate  (cytosol)
   Genes: AMCSP18_RS09635 or AMCSP18_RS09635

5. ADPribose Diphosphatase (ADPRDP), EC 3.6.1.13
   ADPribose + H2O → AMP + 2 H+ + alpha-D-Ribose 5-phosphate  (cytosol)
   Genes: AMCSP18_RS09130

6. 3, 5-Bisphosphate Nucleotidase (BPNT), EC 3.1.3.7, 3.1.3.97
   H2O + adenosine 3,5-bismonophosphate(4-) → AMP + phosphate  (cytosol)

7. ATPcytidine 5-Phosphotransferase (CYTDK1), EC 2.7.1.213, 2.7.1.48
   ATP + Cytidine → ADP + CMP + H+  (cytosol)
   Genes: AMCSP18_RS10135

8. cytidine kinase (GTP) (CYTDK2), EC 2.7.1.213, 2.7.1.48
   Cytidine + GTP → CMP + GDP + H+  (cytosol)
   Genes: AMCSP18_RS10135

9. Cytidylate Kinase (CMP) (CYTK1), EC 2.7.4.14, 2.7.4.25
   ATP + CMP ⇌ ADP + CDP  (cytosol)

10. adenylate kinase (CTP) (ADK5)
   AMP + CTP ⇌ ADP + CDP  (cytosol)
   Genes: 914146.3.315_17.peg

11. Nucleoside-Diphosphate Kinase (ATP:CDP) (NDPK3), EC 2.7.4.6
   ATP + CDP ⇌ ADP + CTP  (cytosol)
   Genes: AMCSP18_RS03890

12. ribonucleoside-triphosphate reductase (CTP) (RNTR3), EC 1.17.4.2
   CTP + Reduced thioredoxin → dCTP + H2O + Oxidized thioredoxin  (cytosol)
   Genes: AMCSP18_RS05030

13. adenylate kinase (dCTP) (ADK8)
   AMP + dCTP ⇌ ADP + dCDP  (cytosol)
   Genes: 914146.3.315_17.peg

14. Nucleoside-Diphosphate Kinase (ATP:dCDP) (NDPK7), EC 2.7.4.6
   ATP + dCDP ⇌ ADP + dCTP  (cytosol)
   Genes: AMCSP18_RS03890

15. Ribonucleoside-Diphosphate Reductase (CDP) (RNDR3), EC 1.17.4.1
   CDP + Reduced thioredoxin → dCDP + H2O + Oxidized thioredoxin  (cytosol)
   Genes: AMCSP18_RS04865 and AMCSP18_RS10000 and AMCSP18_RS10005

16. Deoxyguanylate Kinase (dGMP:ATP) (DGK1), EC 2.7.4.12, 2.7.4.13, 2.7.4.8
   ATP + dGMP ⇌ ADP + dGDP  (cytosol)
   Genes: AMCSP18_RS12695

17. adenylate kinase (dGTP) (ADK9)
   AMP + dGTP ⇌ ADP + dGDP  (cytosol)
   Genes: 914146.3.315_17.peg

18. Nucleoside-Diphosphate Kinase (ATP:dGDP) (NDPK5), EC 2.7.4.6
   ATP + dGDP ⇌ ADP + dGTP  (cytosol)
   Genes: AMCSP18_RS03890

19. Deoxyuridine Kinase (ATP:Deoxyuridine) (DURIK1), EC 2.7.1.145, 2.7.1.21
   ATP + Deoxyuridine → ADP + dUMP + H+  (cytosol)
   Genes: AMCSP18_RS09285

20. Thymidylate Synthase (TMDS), EC 2.1.1.45
   dUMP + 5,10-Methylenetetrahydrofolate → 7,8-Dihydrofolate + dTMP  (cytosol)
   Genes: 914146.3.842_20.peg

21. DTMP Kinase (DTMPK), EC 2.7.4.12, 2.7.4.13, 2.7.4.9
   ATP + dTMP → ADP + dTDP  (cytosol)
   Genes: AMCSP18_RS08850

22. adenylate kinase (dTTP) (ADK10)
   AMP + dTTP ⇌ ADP + dTDP  (cytosol)
   Genes: 914146.3.315_17.peg

23. Nucleoside-Diphosphate Kinase (ATP:dTDP) (NDPK4), EC 2.7.4.6
   ATP + dTDP ⇌ ADP + dTTP  (cytosol)
   Genes: AMCSP18_RS03890

24. Deoxyuridine Phosphorylase (DURIPP), EC 2.4.2.1, 2.4.2.2, 2.4.2.3, 2.4.2.4
   Deoxyuridine + phosphate ⇌ 2-Deoxy-D-ribose 1-phosphate + uracil  (cytosol)
   Genes: (AMCSP18_RS08315 or AMCSP18_RS08330) or AMCSP18_RS08365

25. Nucleoside-Diphosphate Kinase (ATP:GDP) (NDPK1), EC 2.7.4.6
   ATP + GDP ⇌ ADP + GTP  (cytosol)
   Genes: AMCSP18_RS03890

26. Nucleoside-Diphosphate Kinase (ATP:UDP) (NDPK2), EC 2.7.4.6
   ATP + UDP ⇌ ADP + UTP  (cytosol)
   Genes: 914146.3.46_16.peg

27. CTP Synthase (NH3) (CTPS1), EC 6.3.4.2
   ATP + Ammonium + UTP → ADP + CTP + 2 H+ + phosphate  (cytosol)
   Genes: AMCSP18_RS06755

28. UTPcytidine 5-phosphotransferase (CYTDK4), EC 2.7.1.48
   Cytidine + UTP → CMP + H+ + UDP  (cytosol)
   Genes: AMCSP18_RS10135

29. ribonucleoside-triphosphate reductase (UTP) (RNTR4), EC 1.17.4.2
   Reduced thioredoxin + UTP → dUTP + H2O + Oxidized thioredoxin  (cytosol)
   Genes: AMCSP18_RS05030

30. adenylate kinase (dUTP) (ADK11)
   AMP + dUTP ⇌ ADP + dUDP  (cytosol)
   Genes: 914146.3.315_17.peg

31. Nucleoside-Diphosphate Kinase (ATP:dUDP) (NDPK6), EC 2.7.4.6
   ATP + dUDP ⇌ ADP + dUTP  (cytosol)
   Genes: AMCSP18_RS03890

32. Uridine triphosphate:AMP phosphotransferase (UTPATPT), EC 2.7.4.10
   AMP + UTP ⇌ ADP + UDP  (cytosol)
   Genes: 914146.3.315_17.peg

33. Nucleoside-Diphosphate Kinase (ATP:IDP) (NDPK9), EC 2.7.4.6
   ATP + IDP(3-) ⇌ ADP + ITP(3-)  (cytosol)
   Genes: AMCSP18_RS03890

34. Purine-Nucleoside Phosphorylase (Adenosine) (PUNP1), EC 2.4.2.1
   Adenosine + phosphate ⇌ Adenine + alpha-D-Ribose 1-phosphate  (cytosol)
   Genes: AMCSP18_RS08330 or AMCSP18_RS08315

35. Purine-Nucleoside Phosphorylase (Xanthosine) (PUNP7), EC 2.4.2.-, 2.4.2.1
   phosphate + xanthosine ⇌ alpha-D-Ribose 1-phosphate + Xanthine  (cytosol)
   Genes: AMCSP18_RS08330 or AMCSP18_RS08315

36. Ribonucleoside-Diphosphate Reductase (ADP) (RNDR1), EC 1.17.4.1
   ADP + Reduced thioredoxin → dADP + H2O + Oxidized thioredoxin  (cytosol)
   Genes: AMCSP18_RS04865 and AMCSP18_RS10005 and AMCSP18_RS10000

37. adenylate kinase (dATP) (ADK7)
   AMP + dATP ⇌ ADP + dADP  (cytosol)
   Genes: 914146.3.315_17.peg

38. guanylate kinase (GMPdATP) (GK2), EC 2.7.4.8
   dATP + GMP ⇌ dADP + GDP  (cytosol)
   Genes: AMCSP18_RS12695

39. Nucleoside-Diphosphate Kinase (ATP:dADP) (NDPK8), EC 2.7.4.6
   ATP + dADP ⇌ ADP + dATP  (cytosol)
   Genes: AMCSP18_RS03890

40. ATP:AMP Phosphotransferase Ec:2.7.4.11 (r0345)
   ATP + dAMP(2-) ⇌ ADP + dADP  (cytosol)
   Genes: AMCSP18_RS05165

41. Ribonucleoside-Diphosphate Reductase (GDP) (RNDR2), EC 1.17.4.1
   GDP + Reduced thioredoxin → dGDP + H2O + Oxidized thioredoxin  (cytosol)
   Genes: AMCSP18_RS10000 and AMCSP18_RS10005 and AMCSP18_RS04865

42. Ribonucleoside-Diphosphate Reductase (UDP) (RNDR4), EC 1.17.4.1
   Reduced thioredoxin + UDP → dUDP + H2O + Oxidized thioredoxin  (cytosol)
   Genes: AMCSP18_RS10000 and AMCSP18_RS10005 and AMCSP18_RS04865

43. ribonucleoside-triphosphate reductase (ATP) (RNTR1), EC 1.17.4.2
   ATP + Reduced thioredoxin → dATP + H2O + Oxidized thioredoxin  (cytosol)
   Genes: AMCSP18_RS05030

44. ribonucleoside-triphosphate reductase (GTP) (RNTR2), EC 1.17.4.2
   GTP + Reduced thioredoxin → dGTP + H2O + Oxidized thioredoxin  (cytosol)
   Genes: AMCSP18_RS05030

45. Thymidine Kinase (ATP:Thymidine) (TMDK1), EC 2.7.1.145, 2.7.1.21
   ATP + Thymidine → ADP + dTMP + H+  (cytosol)
   Genes: AMCSP18_RS09285

46. UMP Kinase (UMPK), EC 2.7.4.14, 2.7.4.22, 2.7.4.4
   ATP + UMP ⇌ ADP + UDP  (cytosol)

47. Adenylosuccinate Synthase (ADSS), EC 6.3.4.4
   L-aspartate + GTP + IMP → N6-(1,2-Dicarboxyethyl)-AMP + GDP + 2 H+ + phosphate  (cytosol)
   Genes: 914146.3.111.peg

48. Guanylate Kinase (GMP:ATP) (GK1), EC 2.7.4.8
   ATP + GMP ⇌ ADP + GDP  (cytosol)
   Genes: AMCSP18_RS12695

49. GMP Reductase (GMPR), EC 1.7.1.7
   GMP + 2 H+ + NADPH → IMP + NADP+ + Ammonium  (cytosol)
   Genes: 914146.3.1434.peg

50. IMP Dehydrogenase (IMPD), EC 1.1.1.205
   H2O + IMP + NAD+ → H+ + NADH + Xanthosine 5-phosphate  (cytosol)
   Genes: 914146.3.1604_19.peg

51. GMP Synthase (GMPS2), EC 6.3.5.2
   ATP + L-glutamine + H2O + Xanthosine 5-phosphate → AMP + L-glutamate + GMP + 2 H+ + Diphosphate  (cytosol)
   Genes: 914146.3.369_17.peg

Genes: 914146.3.315_17.peg, AMCSP18_RS05165, AMCSP18_RS09635, AMCSP18_RS09130, 914146.3.111.peg, AMCSP18_RS06755, AMCSP18_RS10135, AMCSP18_RS12695, AMCSP18_RS08850, AMCSP18_RS09285, AMCSP18_RS08315, AMCSP18_RS08330, AMCSP18_RS08365, 914146.3.1434.peg, 914146.3.369_17.peg, 914146.3.1604_19.peg, AMCSP18_RS03890, 914146.3.46_16.peg, AMCSP18_RS04865, AMCSP18_RS10005, AMCSP18_RS10000, AMCSP18_RS05030, 914146.3.842_20.peg